One subsystem of 1321940.5 (emmamglass/Bacterial_Pathogens_GENRE_Database), a genome-scale metabolic model of Helicobacter pylori UM066: 3 reactions and 3 genes.
The model file names no subsystems; reactions are grouped by the subsystem or pathway that their identifiers have in BiGG, VMH, KEGG or MetaCyc, so a group may be only a fragment of its pathway.
Identifiers like dds:Ddes_2045 are KEGG genes, often of other species, which seem to stand in for this genome's matching genes.

1. beta-D-Glucose 1-phosphate 1,6-phosphomutase, EC 5.4.2.6
   beta-D-Glucose 1-phosphate <-> beta-D-Glucose 6-phosphate  (cytosol)
   Genes: dds:Ddes_2045

2. UDP-glucose:glycogen 4-alpha-D-glucosyltransferase, EC 2.4.1.11, 2.4.1.12, 2.4.1.168
   UDP -> UDP-glucose  (cytosol)
   Genes: slac:SKTS_32390

3. UDP glucuronic epimerase, EC 5.1.3.6
   UDPglucuronate <-> UDPgalacturonate  (cytosol)
   Genes: deo:CAY53_10930

Genes: dds:Ddes_2045, slac:SKTS_32390, deo:CAY53_10930

Subsystem: Starch and sucrose metabolism